P3_G12 (Mvgnu/glyclact): Inorganic Ion Transport and Metabolism
Organism: an organism or community that the file does not name
42 reactions and 35 genes.
The model file names no subsystems; reactions are grouped by the subsystem or pathway that their identifiers have in BiGG, VMH, KEGG or MetaCyc, so a group may be only a fragment of its pathway.

1. Calcium (Ca+2) transport out via proton antiport (periplasm)
   Calcium [cytosol] + H+ [periplasm] => Calcium [periplasm] + H+ [cytosol]
   Genes: LHLLFIHP_00575

2. Calcium / sodium antiporter (1:1)
   Calcium [cytosol] + Sodium [periplasm] <=> Calcium [periplasm] + Sodium [cytosol]

3. Copper (Cu+2) ABC transporter (periplasm), EC 3.6.3.4
   ATP [cytosol] + Copper [cytosol] + H2O [cytosol] => ADP [cytosol] + Copper [periplasm] + H+ [cytosol] + Phosphate [cytosol]
   Genes: LHLLFIHP_01372

4. FMNH2-dependent monooxygenase, EC 1.14.14.5
   Reduced FMN + Isethionic acid + O2 => FMN C17H19N4O9P + Glycolaldehyde + H2O + H+ + Sulfite  (cytosol)
   Genes: LHLLFIHP_02123

5. Iron (II) transport via ABC system (periplasm)
   ATP [cytosol] + Fe2+ [periplasm] + H2O [cytosol] => ADP [cytosol] + Fe2+ [cytosol] + H+ [cytosol] + Phosphate [cytosol]
   Genes: LHLLFIHP_02644 or (LHLLFIHP_00261 and LHLLFIHP_00262 and LHLLFIHP_00264)

6. Iron transport from ferric-dicitrate via ABC system (periplasm)
   ATP [cytosol] + Fe(III)dicitrate [periplasm] + H2O [cytosol] => ADP [cytosol] + 2 Citrate [cytosol] + Iron (Fe3+) [cytosol] + H+ [cytosol] + Phosphate [cytosol]
   Genes: LHLLFIHP_00261 or LHLLFIHP_01534 or LHLLFIHP_03038

7. Fe-enterobactin transport via ABC system (periplasm), EC 3.6.3.34
   ATP [cytosol] + Fe-enterobactin [periplasm] + H2O [cytosol] => ADP [cytosol] + Fe-enterobactin [cytosol] + H+ [cytosol] + Phosphate [cytosol]
   Genes: LHLLFIHP_02706 and LHLLFIHP_02707 and LHLLFIHP_02708

8. Fe-enterobactin reduction (Fe(III)-unloading)
   FADH2 + 2 Fe-enterobactin => 2 Enterochelin + FAD + 2 Fe2+ + 2 H+  (cytosol)

9. Enterochelin transport (secretion periplasm)
   Enterochelin [periplasm] + H+ [periplasm] => Enterochelin [extracellular space] + H+ [cytosol]

10. Ferroxidase, EC 1.16.3.1
   4 Fe2+ + 4 H+ + O2 => 4 Iron (Fe3+) + 2 H2O  (periplasm)

11. Iron (III) transport via ABC system (periplasm to cytoplasm), EC 3.6.3.30
   ATP [cytosol] + Iron (Fe3+) [periplasm] + H2O [cytosol] => ADP [cytosol] + Iron (Fe3+) [cytosol] + H+ [cytosol] + Phosphate [cytosol]
   Genes: LHLLFIHP_03291

12. Mercury (Hg+2) ABC transporter (periplasm)
   ATP [cytosol] + H2O [cytosol] + Mercury charged 2 [cytosol] => ADP [cytosol] + H+ [cytosol] + Mercury charged 2 [periplasm] + Phosphate [cytosol]
   Genes: LHLLFIHP_01372

13. Potassium transport out via proton antiport (periplasm)
   H+ [periplasm] + Potassium [cytosol] => H+ [cytosol] + Potassium [periplasm]
   Genes: LHLLFIHP_00053 or LHLLFIHP_00575 or LHLLFIHP_01628

14. Magnesium (Mg+2) ABC transporter (ubtake, periplasm), EC 3.6.3.2
   ATP [cytosol] + H2O [cytosol] + Magnesium [periplasm] => ADP [cytosol] + H+ [cytosol] + Magnesium [cytosol] + Phosphate [cytosol]
   Genes: LHLLFIHP_02274 and LHLLFIHP_02544

15. Manganese Mn2 transport via ABC system periplasm, EC 3.6.3.35
   ATP [cytosol] + H2O [cytosol] + Manganese [periplasm] => ADP [cytosol] + H+ [cytosol] + Manganese [cytosol] + Phosphate [cytosol]
   Genes: LHLLFIHP_00261 or LHLLFIHP_01689 or (LHLLFIHP_00261 and LHLLFIHP_00264) or (LHLLFIHP_00261 and LHLLFIHP_00262 and LHLLFIHP_00264)

16. Molybdate transport via ABC system (periplasm), EC 3.6.3.29
   ATP [cytosol] + H2O [cytosol] + Molybdate [periplasm] => ADP [cytosol] + H+ [cytosol] + Molybdate [cytosol] + Phosphate [cytosol]
   Genes: LHLLFIHP_00778 or LHLLFIHP_01357 or LHLLFIHP_01553 or LHLLFIHP_03508

17. Sodium proton antiporter (H:NA is 2) (periplasm)
   2 H+ [periplasm] + Sodium [cytosol] => 2 H+ [cytosol] + Sodium [periplasm]
   Genes: LHLLFIHP_00954

18. Sodium transport out via proton antiport (cytoplasm to periplasm)
   H+ [periplasm] + Sodium [cytosol] => H+ [cytosol] + Sodium [periplasm]
   Genes: LHLLFIHP_00575 or LHLLFIHP_02431

19. Ammonia reversible transport (periplasm)
   Ammonium [periplasm] <=> Ammonium [cytosol]
   Genes: none (spontaneous)

20. Nitric Oxide Synthase (intermediate forming)
   L-Arginine + NADPH + O2 => H2O + NADP+ + N-(omega)-Hydroxyarginine  (cytosol)

21. N-omega-Hydroxyarginine NADPH oxygen oxidoreductase
   NADPH + 2 N-(omega)-Hydroxyarginine + O2 <=> 2 L-Citrulline + 3 H+ + NADP+ + 2 Nitric oxide  (cytosol)

22. O2 transport via diffusion (periplasm)
   O2 [periplasm] <=> O2 [cytosol]
   Genes: none (spontaneous)

23. Phosphate reversible transport via symport (periplasm)
   H+ [periplasm] + Phosphate [periplasm] => H+ [cytosol] + Phosphate [cytosol]
   Genes: LHLLFIHP_00364

24. Phosphate transport via ABC system (uptake, periplasm), EC 3.6.3.27
   ATP [cytosol] + H2O [cytosol] + Phosphate [periplasm] => ADP [cytosol] + H+ [cytosol] + 2 Phosphate [cytosol]
   Genes: LHLLFIHP_00372

25. Salmochelin S4 Fe III transport via ABC system periplasm
   ATP [cytosol] + H2O [cytosol] + Salmochelin-S4-Fe-III [periplasm] => ADP [cytosol] + H+ [cytosol] + Phosphate [cytosol] + Salmochelin-S4-Fe-III [cytosol]
   Genes: LHLLFIHP_02706 and LHLLFIHP_02707 and LHLLFIHP_02708

26. Salmochelin S4 Fe III reduction Fe III unloading
   FADH2 + 2 Salmochelin-S4-Fe-III => FAD + 2 Fe2+ + 4 H+ + 2 Salmochelin-S4  (cytosol)

27. Salmochelin S4 transport secretion periplasm
   H+ [periplasm] + Salmochelin-S4 [periplasm] => H+ [cytosol] + Salmochelin-S4 [extracellular space]

28. Selenatenate transport via ABC system (periplasm)
   ATP [cytosol] + H2O [cytosol] + Selenate [periplasm] => ADP [cytosol] + H+ [cytosol] + Phosphate [cytosol] + Selenate [cytosol]
   Genes: LHLLFIHP_01553 or LHLLFIHP_03508

29. Selenate transport via proton symport (periplasm)
   2 H+ [periplasm] + Selenate [periplasm] => 2 H+ [cytosol] + Selenate [cytosol]
   Genes: LHLLFIHP_03508

30. Selenite ABC transporter (periplasm)
   ATP [cytosol] + H2O [cytosol] + Selenite [periplasm] => ADP [cytosol] + H+ [cytosol] + Phosphate [cytosol] + Selenite [cytosol]
   Genes: LHLLFIHP_03508

31. Selenite transport via proton symport (periplasm)
   H+ [periplasm] + Selenite [periplasm] => H+ [cytosol] + Selenite [cytosol]
   Genes: LHLLFIHP_03508

32. Sulfate transport via ABC system (periplasm), EC 3.6.3.25
   ATP [cytosol] + H2O [cytosol] + Sulfate [periplasm] => ADP [cytosol] + H+ [cytosol] + Phosphate [cytosol] + Sulfate [cytosol]
   Genes: LHLLFIHP_00778 or LHLLFIHP_01553 or LHLLFIHP_03508

33. Thiosulfate transport via ABC system (periplasm), EC 3.6.3.25
   ATP [cytosol] + H2O [cytosol] + Thiosulfate [periplasm] => ADP [cytosol] + H+ [cytosol] + Phosphate [cytosol] + Thiosulfate [cytosol]
   Genes: LHLLFIHP_00778 or LHLLFIHP_01553 or LHLLFIHP_03508

34. Cadmium (Cd+2) ABC transporter (periplasm), EC 3.6.3.3, 3.6.3.46
   ATP [cytosol] + Cadmium [cytosol] + H2O [cytosol] => ADP [cytosol] + Cadmium [periplasm] + H+ [cytosol] + Phosphate [cytosol]
   Genes: LHLLFIHP_01372

35. Cadmium (+2) transport in via permease (no H+)
   Cadmium [periplasm] => Cadmium [cytosol]

36. Cobalt (Co+2) ABC transporter (periplasm)
   ATP [cytosol] + Co2+ [cytosol] + H2O [cytosol] => ADP [cytosol] + Co2+ [periplasm] + H+ [cytosol] + Phosphate [cytosol]
   Genes: LHLLFIHP_01372 or (LHLLFIHP_00778 and LHLLFIHP_01689 and LHLLFIHP_03291)

37. Cobalt II transport via ABC system periplasm I
   ATP [cytosol] + Co2+ [periplasm] + H2O [cytosol] => ADP [cytosol] + Co2+ [cytosol] + H+ [cytosol] + Phosphate [cytosol]
   Genes: LHLLFIHP_01534 or (LHLLFIHP_00778 and LHLLFIHP_01689 and LHLLFIHP_03291)

38. Nickle (Ni+2) ABC transporter (periplasm), EC 3.6.3.24
   ATP [cytosol] + H2O [cytosol] + Nickel [cytosol] => ADP [cytosol] + H+ [cytosol] + Nickel [periplasm] + Phosphate [cytosol]
   Genes: LHLLFIHP_01372

39. Nickel transport via ABC system (uptake, periplasm), EC 3.6.3.24
   ATP [cytosol] + H2O [cytosol] + Nickel [periplasm] => ADP [cytosol] + H+ [cytosol] + Nickel [cytosol] + Phosphate [cytosol]
   Genes: LHLLFIHP_00778 or LHLLFIHP_02435 or LHLLFIHP_03017 or (LHLLFIHP_02140 and LHLLFIHP_02435) or (LHLLFIHP_00778 and LHLLFIHP_01689 and LHLLFIHP_03291) or (LHLLFIHP_03016 and LHLLFIHP_03018 and LHLLFIHP_03020)

40. Zinc (Zn+2) ABC transporter, efflux (periplasm), EC 3.6.3.5
   ATP [cytosol] + H2O [cytosol] + Zinc [cytosol] => ADP [cytosol] + H+ [cytosol] + Phosphate [cytosol] + Zinc [periplasm]
   Genes: LHLLFIHP_01372

41. Zinc (Zn+2) transport via ABC system (periplasm), EC 3.6.3.5
   ATP [cytosol] + H2O [cytosol] + Zinc [periplasm] => ADP [cytosol] + H+ [cytosol] + Phosphate [cytosol] + Zinc [cytosol]
   Genes: LHLLFIHP_00829 or LHLLFIHP_01274 or LHLLFIHP_01689 or LHLLFIHP_02089

Boundary reactions, extracellular space, both ways: Selenite.

Genes: LHLLFIHP_00575, LHLLFIHP_01372, LHLLFIHP_00778, LHLLFIHP_01689, LHLLFIHP_03291, LHLLFIHP_01534, LHLLFIHP_02123, LHLLFIHP_02644, LHLLFIHP_00261, LHLLFIHP_00262, LHLLFIHP_00264, LHLLFIHP_03038, LHLLFIHP_02706, LHLLFIHP_02707, LHLLFIHP_02708, LHLLFIHP_00053, LHLLFIHP_01628, LHLLFIHP_02274, LHLLFIHP_02544, LHLLFIHP_01357, LHLLFIHP_01553, LHLLFIHP_03508, LHLLFIHP_00954, LHLLFIHP_02431, LHLLFIHP_02435, LHLLFIHP_03017, LHLLFIHP_02140, LHLLFIHP_03016, LHLLFIHP_03018, LHLLFIHP_03020, LHLLFIHP_00364, LHLLFIHP_00372, LHLLFIHP_00829, LHLLFIHP_01274, LHLLFIHP_02089